One subsystem of Gut microbiome atlas model msp_0390, a genome-scale metabolic model of Bacteroides sp. CAG:1076 (metagenomic species pangenome msp_0390): 7 reactions.
The model file names no subsystems; reactions are grouped by the subsystem or pathway that their identifiers have in BiGG, VMH, KEGG or MetaCyc, so a group may be only a fragment of its pathway.

1. 3,4-Dihydroxy-trans-cinnamate:CoA ligase (AMP-forming), EC 6.2.1.12
   ATP + CoA + H+ + Caffeate => PPi + AMP + Caffeoyl-CoA  (cytosol)

2. Ferulate:CoA ligase (AMP-forming), EC 6.2.1.12
   ATP + CoA + H+ + Ferulate => PPi + AMP + Feruloyl-CoA  (cytosol)

3. Sinapate:CoA ligase (AMP-forming), EC 6.2.1.12
   ATP + CoA + H+ + Sinapate => PPi + AMP + Sinapoyl-CoA  (cytosol)

4. S-adenosyl-L-methionine:caffeoyl-CoA 3-O-methyltransferase, EC 2.1.1.104
   S-Adenosyl-L-methionine + 5-Hydroxyferuloyl-CoA <=> S-Adenosyl-homocysteine + H+ + Sinapoyl-CoA  (cytosol)

5. trans-Cinnamate:CoA ligase (AMP-forming), EC 6.2.1.12
   ATP + CoA + H+ + (E)-Cinnamate => PPi + AMP + Cinnamoyl-CoA  (cytosol)

6. beta-D-Glucosyl-2-coumarinate glucohydrolase, EC 3.2.1.21
   H2O + beta-D-Glucosyl-2-coumarinate => D-Glucose + 2-Coumarinate  (cytosol)

7. 4-coumarate:CoA ligase (AMP-forming), EC 6.2.1.12
   ATP + CoA + H+ + 5-Hydroxyferulate => PPi + AMP + 5-Hydroxyferuloyl-CoA  (cytosol)

Subsystem: Phenylpropanoid biosynthesis